One subsystem of AGORA2 Cutibacterium acnes HL096PA1, a genome-scale metabolic model of Cutibacterium acnes HL096PA1, version 2.01: 13 reactions and 20 genes.

- Amide + H2O <-> R total + Ammonium in the cytosol. Amide hydrolase, encoded by WP_002517003.1.
- 2,3-bisphosphonato-D-glycerate(5-) + ATP + H+ <-> ADP + Cyclic 2,3-bisphospho-D-glycerate + phosphate in the cytosol. cyclic 2,3-diphosphoglycerate synthase, encoded by WP_002518734.1 or PAGK_RS01955.
- L-arginine + Glyceraldehyde 3-phosphate <-> H+ + L-N2-(2-Carboxyethyl)arginine + phosphate in the cytosol. D-Glyceraldehyde 3-phosphate phosphatase, encoded by PAGK_RS04895 or WP_002516796.1.
- CO2 + H2O <-> H+ + Bicarbonate in the cytosol. Carboxylic Acid Dissociation (EC 4.2.1.1), encoded by WP_002520361.1 or WP_002519738.1.
- Peptidylproline-(Omega=0) <-> Peptidylproline-(Omega=180) in the cytosol. Peptidylproline Cis-Trans-Isomerase (EC 5.2.1.8), encoded by WP_002524421.1.
- 2-Hydroxymethylnaphthalene + NAD+ <-> 2-Naphthaldehyde + H+ + NADH in the cytosol. alcohol:NAD+ oxidoreductase, encoded by PAGK_RS05665 or PAGK_RS10160 or WP_002520445.1 or PAGK_RS02890 or WP_002520084.1 or PAGK_RS00120.
- 1-Hydroxymethylnaphthalene + NAD+ <-> 1-Naphthaldehyde + H+ + NADH in the cytosol. alcohol:NAD+ oxidoreductase, encoded by PAGK_RS00120 or PAGK_RS02890 or WP_002520084.1 or PAGK_RS10160 or WP_002520445.1 or PAGK_RS05665.
- NAD+ + Peptide diphthamide <-> H+ + Nicotinamide + Peptide N-(ADP-D-ribosyl)diphthamide in the cytosol. NAD+:peptide-diphthamide N-(ADP-D-ribosyl)transferase, encoded by WP_002516498.1 or PAGK_RS04285.
- Primary alcohol + NAD+ <-> Aldehyde + H+ + NADH in the cytosol. primary_alcohol:NAD+ oxidoreductase, encoded by PAGK_RS10160 or WP_002520445.1 or PAGK_RS05665 or PAGK_RS00120 or WP_002520084.1 or PAGK_RS02890.
- [Acetyl-CoA carboxylase] phosphate + H2O <-> [Acetyl-CoA carboxylase] + H+ + phosphate in the cytosol. [Acetyl-CoA carboxylase] phosphate phosphohydrolase, encoded by WP_002514537.1.
- Hydrogen peroxide + methanol -> formaldehyde + 2 H2O in the cytosol. Peroxidase (Multiple Substrates) (EC 1.11.1.21, 1.11.1.6, 1.11.1.7), encoded by PAGK_RS00495 or WP_002519857.1.
- Secondary alcohol + NAD+ <-> H+ + Ketone + NADH in the cytosol. Secondary_alcohol:NAD+ oxidoreductase, encoded by WP_002520084.1 or PAGK_RS02890 or PAGK_RS00120 or PAGK_RS05665 or PAGK_RS10160 or WP_002520445.1.
- tRNA-Uridine + S-Adenosyl-L-methionine <-> 5-Methylthioadenosine + 5 H+ + tRNA 3-(3-amino-3-carboxypropyl)-uridine in the cytosol. S-Adenosyl-L-methionine:tRNA-uridine 3-(3-amino-3-carboxypropyl)transferase, encoded by PAGK_RS07295.

Genes: WP_002517003.1, WP_002518734.1, PAGK_RS01955, PAGK_RS04895, WP_002516796.1, WP_002520361.1, WP_002519738.1, WP_002524421.1, PAGK_RS05665, PAGK_RS10160, WP_002520445.1, PAGK_RS02890, WP_002520084.1, PAGK_RS00120, WP_002516498.1, PAGK_RS04285, WP_002514537.1, PAGK_RS00495, WP_002519857.1, PAGK_RS07295

Subsystem: Miscellaneous